Nucleotide salvage pathway in Finegoldia magna ACS 171 V Col3
Subsystem of AGORA2 Finegoldia magna ACS 171 V Col3, a genome-scale metabolic model of Finegoldia magna ACS 171 V Col3, version 2.01. It holds 4 reactions and 4 genes.

1. Adenine Phosphoribosyltransferase, EC 2.4.2.7, 2.4.2.8
   Adenine + 5-Phospho-alpha-D-ribose 1-diphosphate -> AMP + Diphosphate  (cytosol)
   Genes: HMPREF9261_RS08515
   Rhea 16612; KEGG R00190; MetaNetX MNXR95482

2. Guanine Phosphoribosyltransferase, EC 2.4.2.22, 2.4.2.7, 2.4.2.8
   Guanine + 5-Phospho-alpha-D-ribose 1-diphosphate -> GMP + Diphosphate  (cytosol)
   Genes: HMPREF9261_RS05760 or HMPREF9261_RS04065
   Rhea 25427; KEGG R01229; MetaNetX MNXR100409

3. Hypoxanthine Phosphoribosyltransferase (Hypoxanthine), EC 2.4.2.8
   Hypoxanthine + 5-Phospho-alpha-D-ribose 1-diphosphate -> IMP + Diphosphate  (cytosol)
   Genes: HMPREF9261_RS04065 or HMPREF9261_RS05760
   Rhea 17976; KEGG R01132; MetaNetX MNXR100752

4. uracil phosphoribosyltransferase, EC 2.4.2.9
   5-Phospho-alpha-D-ribose 1-diphosphate + uracil -> Diphosphate + UMP  (cytosol)
   Genes: HMPREF9261_RS04495 and unknown gene
   KEGG R00966; MetaNetX MNXR105142

Genes: HMPREF9261_RS08515, HMPREF9261_RS05760, HMPREF9261_RS04065, HMPREF9261_RS04495